Murein Recycling in an organism or community that the file does not name
Subsystem of 12633 (SBRG/Pseudomonas_putida_GEMs), a genome-scale metabolic model of an organism or community that the file does not name. It holds 34 reactions and 18 genes.
The model file names no subsystems; reactions are grouped by the subsystem or pathway that their identifiers have in BiGG, VMH, KEGG or MetaCyc, so a group may be only a fragment of its pathway.

- L-alanine-L-glutamate + H2O => L-Alanine + L-Glutamate in the cytosol. L alanyl gamma L glutamate peptidase (EC 3.4.13.18), encoded by PP_0980 or PP_2017.
- H2O + Two disacharide linked murein units, tripeptide crosslinked tetrapeptide (A2pm->D-ala) (middle of chain) => Two linked disacharide tetrapeptide and tripeptide murein units (uncrosslinked, middle of chain) in the compartment p. murein D D endopeptidase murein3px4p periplasm, encoded by PP_2098 or PP_3794.
- Two linked disacharide tetrapeptide and tripeptide murein units (uncrosslinked, middle of chain) => N-Acetyl-D-glucosamine(anhydrous)N-Acetylmuramyl-tripeptide + N-Acetyl-D-glucosamine(anhydrous)N-Acetylmuramyl-tetrapeptide in the compartment p. murein lytic transglycosylase murein4p3p periplasm, encoded by PP_4805 or PP_4971 or PP_2130.
- N-Acetyl-D-glucosamine(anhydrous)N-Acetylmuramyl-tripeptide + H2O => L-alanine-D-glutamate-meso-2,6-diaminoheptanedioate + N-Acetyl-D-glucosamine(anhydrous)N-Acetylmuramic acid in the compartment p. N Acetyl D glucosamine anhydrous N Acetylmuramyl tripeptide amidase periplasm, encoded by PP_4897.
- L-alanine-D-glutamate-meso-2,6-diaminoheptanedioate [compartment p] + ATP [cytosol] + H2O [cytosol] => L-alanine-D-glutamate-meso-2,6-diaminoheptanedioate [cytosol] + ADP [cytosol] + H+ [cytosol] + Phosphate [cytosol]. Tripeptide (LalaDgluMdap) transport via ABC system (periplasm), encoded by PP_4147 or PP_4148 or PP_4149 or PP_4150.
- L-alanine-D-glutamate-meso-2,6-diaminoheptanedioate + ATP + UDP-N-acetylmuramate => ADP + H+ + Phosphate + UDP-N-acetylmuramoyl-L-alanyl-D-gamma-glutamyl-meso-2,6-diaminopimelate in the cytosol. UDP N acetylmuramateL alanyl gamma D glutamyl meso diaminopimelate ligase, encoded by PP_0547.
- N-Acetyl-D-glucosamine(anhydrous)N-Acetylmuramic acid [compartment p] + H+ [compartment p] => N-Acetyl-D-glucosamine(anhydrous)N-Acetylmuramic acid [cytosol] + H+ [cytosol]. GlcNAc anhMurNAc transport in via proton symport periplasm, encoded by PP_1355.
- N-Acetyl-D-glucosamine(anhydrous)N-Acetylmuramic acid + H2O => N-Acetyl-D-glucosamine + 1,6-anhydrous-N-Acetylmuramate in the cytosol. N Acetyl D glucosamine anhydrous N Acetylmuramyl beta 1 4 N acetylglucosaminidase, encoded by PP_2145.
- 1,6-anhydrous-N-Acetylmuramate + ATP + H2O => N-acetylmuramate 6-phosphate + ADP + H+ in the cytosol. 1 6 anhydrous N Acetylmuramate kinase, encoded by 12633_00469.
- N-Acetyl-D-glucosamine(anhydrous)N-Acetylmuramyl-tripeptide [compartment p] + H+ [compartment p] => N-Acetyl-D-glucosamine(anhydrous)N-Acetylmuramyl-tripeptide [cytosol] + H+ [cytosol]. GlcNAc anhMurNAc tripeptide transport in via proton symport periplasm, encoded by PP_1355.
- N-Acetyl-D-glucosamine(anhydrous)N-Acetylmuramyl-tripeptide + H2O => L-alanine-D-glutamate-meso-2,6-diaminoheptanedioate + N-Acetyl-D-glucosamine(anhydrous)N-Acetylmuramic acid in the cytosol. N Acetyl D glucosamine anhydrous N Acetylmuramyl tripeptide amidase, encoded by PP_0789.
- N-Acetyl-D-glucosamine(anhydrous)N-Acetylmuramyl-tripeptide + H2O => N-Acetyl-D-glucosamine + 1,6-anhydrous-N-Acetylmuramyl-tripeptide in the cytosol. N Acetyl D glucosamine anhydrous N Acetylmuramyl tripeptide beta 1 4 N acetylglucosaminidase, encoded by PP_2145.
- 1,6-anhydrous-N-Acetylmuramyl-tripeptide + H2O => L-alanine-D-glutamate-meso-2,6-diaminoheptanedioate + 1,6-anhydrous-N-Acetylmuramate in the cytosol. anhydrous N Acetylmuramyl tripeptide amidase, encoded by PP_0789.
- N-Acetyl-D-glucosamine(anhydrous)N-Acetylmuramyl-tetrapeptide + H2O => L-alanine-D-glutamate-meso-2,6-diaminoheptanedioate-D-alanine + N-Acetyl-D-glucosamine(anhydrous)N-Acetylmuramic acid in the compartment p. N Acetyl D glucosamine anhydrous N Acetylmuramyl tetrapeptide amidase periplasm, encoded by PP_4897.
- L-alanine-D-glutamate-meso-2,6-diaminoheptanedioate-D-alanine + H2O => L-alanine-D-glutamate-meso-2,6-diaminoheptanedioate + D-Alanine in the compartment p. tetrapeptide L D carboxypeptidase periplasm, no gene assigned.
- L-alanine-D-glutamate-meso-2,6-diaminoheptanedioate-D-alanine [compartment p] + ATP [cytosol] + H2O [cytosol] => L-alanine-D-glutamate-meso-2,6-diaminoheptanedioate-D-alanine [cytosol] + ADP [cytosol] + H+ [cytosol] + Phosphate [cytosol]. Tetrapeptide (LalaDgluMdapDala) transport via ABC system (periplasm), encoded by PP_4147 or PP_4148 or PP_4149 or PP_4150.
- L-alanine-D-glutamate-meso-2,6-diaminoheptanedioate-D-alanine + H2O => L-alanine-D-glutamate-meso-2,6-diaminoheptanedioate + D-Alanine in the cytosol. tetrapeptide L D carboxypeptidase, encoded by PP_4799.
- L-alanine-D-glutamate-meso-2,6-diaminoheptanedioate-D-alanine + ATP + UDP-N-acetylmuramate => ADP + H+ + Phosphate + UDP-N-acetylmuramoyl-L-alanyl-D-gamma-glutamyl-meso-2,6-diaminopimelate-D-alanine in the cytosol. UDP N acetylmuramateL alanyl gamma D glutamyl meso diaminopimelate D alanine ligase, encoded by PP_0547.
- H2O + UDP-N-acetylmuramoyl-L-alanyl-D-gamma-glutamyl-meso-2,6-diaminopimelate-D-alanine => D-Alanine + UDP-N-acetylmuramoyl-L-alanyl-D-gamma-glutamyl-meso-2,6-diaminopimelate in the cytosol. UDP N acetylmuramoyl L alanyl D gamma glutamyl meso 2 6 diaminopimelate D alanine L D carboxypeptidase, encoded by PP_4799.
- N-Acetyl-D-glucosamine(anhydrous)N-Acetylmuramyl-tetrapeptide + H2O => D-Alanine + N-Acetyl-D-glucosamine(anhydrous)N-Acetylmuramyl-tripeptide in the compartment p. N Acetyl D glucosamine anhydrous N Acetylmuramyl tetrapeptide L D carboxypeptidase periplasmic, no gene assigned.
- N-Acetyl-D-glucosamine(anhydrous)N-Acetylmuramyl-tetrapeptide [compartment p] + H+ [compartment p] => N-Acetyl-D-glucosamine(anhydrous)N-Acetylmuramyl-tetrapeptide [cytosol] + H+ [cytosol]. GlcNAc anhMurNAc tetrapeptide transport in via proton symport periplasm, encoded by PP_1355.
- N-Acetyl-D-glucosamine(anhydrous)N-Acetylmuramyl-tetrapeptide + H2O => L-alanine-D-glutamate-meso-2,6-diaminoheptanedioate-D-alanine + N-Acetyl-D-glucosamine(anhydrous)N-Acetylmuramic acid in the cytosol. N Acetyl D glucosamine anhydrous N Acetylmuramyl tetrapeptide amidase, encoded by PP_0789.
- N-Acetyl-D-glucosamine(anhydrous)N-Acetylmuramyl-tetrapeptide + H2O => D-Alanine + N-Acetyl-D-glucosamine(anhydrous)N-Acetylmuramyl-tripeptide in the cytosol. N Acetyl D glucosamine anhydrous N Acetylmuramyl tetrapeptide L D carboxypeptidase, encoded by PP_4799.
- N-Acetyl-D-glucosamine(anhydrous)N-Acetylmuramyl-tetrapeptide + H2O => N-Acetyl-D-glucosamine + 1,6-anhydrous-N-Acetylmuramyl-tetrapeptide in the cytosol. N Acetyl D glucosamine anhydrous N Acetylmuramyl tetrapeptide beta 1 4 N acetylglucosaminidase, encoded by PP_2145.
- 1,6-anhydrous-N-Acetylmuramyl-tetrapeptide + H2O => L-alanine-D-glutamate-meso-2,6-diaminoheptanedioate-D-alanine + 1,6-anhydrous-N-Acetylmuramate in the cytosol. anhydrous N Acetylmuramyl tetrapeptide amidase, encoded by PP_0789.
- 1,6-anhydrous-N-Acetylmuramyl-tetrapeptide + H2O => D-Alanine + 1,6-anhydrous-N-Acetylmuramyl-tripeptide in the cytosol. anhydrous N Acetylmuramyl tetrapeptide L D carboxypeptidase, encoded by PP_4799.
- H2O + Two disacharide linked murein units, pentapeptide crosslinked tetrapeptide (A2pm->D-ala) (middle of chain) => Two linked disacharide pentapeptide and tetrapeptide murein units (uncrosslinked, middle of chain) in the compartment p. murein D D endopeptidase murein5px4p periplasm, encoded by PP_2098 or PP_3794.
- H2O + Three disacharide linked murein units (tetrapeptide crosslinked tetrapeptide (A2pm->D-ala) & tetrapeptide corsslinked tetrapeptide (A2pm->D-ala)) (middle of chain) => Three disacharide linked murein units (tetrapeptide crosslinked tetrapeptide (A2pm->D-ala), one uncrosslinked tetrapaptide) (middle of chain) in the compartment p. murein D D endopeptidase murein4px4px4p periplasm, encoded by PP_2098 or PP_3794.
- Three disacharide linked murein units (tetrapeptide crosslinked tetrapeptide (A2pm->D-ala), one uncrosslinked tetrapaptide) (middle of chain) => N-Acetyl-D-glucosamine(anhydrous)N-Acetylmuramyl-tetrapeptide + Two disacharide linked murein units, tetrapeptide corsslinked tetrapeptide (A2pm->D-ala) (middle of chain) in the compartment p. murein lytic transglycosylase murein4px4p4p periplasm, encoded by PP_4805 or PP_4971 or PP_2130.
- H2O + Two disacharide linked murein units, tetrapeptide corsslinked tetrapeptide (A2pm->D-ala) (middle of chain) => Two linked disacharide tetrapeptide murein units (uncrosslinked, middle of chain) in the compartment p. murein D D endopeptidase murein4px4p periplasm, encoded by PP_2098 or PP_3794.
- Two linked disacharide tetrapeptide murein units (uncrosslinked, middle of chain) => 2 N-Acetyl-D-glucosamine(anhydrous)N-Acetylmuramyl-tetrapeptide in the compartment p. murein lytic transglycosylase murein4p4p periplasm, encoded by PP_4805 or PP_2130 or PP_4971.
- H2O + Two disacharide linked murein units, tripeptide crosslinked tripeptide (A2pm->A2pm) (middle of chain) => Two linked disacharide tripeptide murein units (uncrosslinked, middle of chain) in the compartment p. murein L D endopeptidase murein3px3p periplasm, no gene assigned.
- Two linked disacharide tripeptide murein units (uncrosslinked, middle of chain) => 2 N-Acetyl-D-glucosamine(anhydrous)N-Acetylmuramyl-tripeptide in the compartment p. murein lytic transglycosylase murein3p3p periplasm, encoded by PP_4805 or PP_4971 or PP_2130.
- H2O + Two disacharide linked murein units, pentapeptide corsslinked tripeptide (A2pm->A2pm) (middle of chain) => Two linked disacharide pentapeptide and tripeptide murein units (uncrosslinked, middle of chain) in the compartment p. murein L D endopeptidase murein5px3p periplasm, no gene assigned.

Genes: PP_4799, PP_0789, PP_4897, PP_2145, PP_1355, 12633_00469, PP_0980, PP_2017, PP_2098, PP_3794, PP_4805, PP_2130, PP_4971, PP_0547, PP_4147, PP_4148, PP_4149, PP_4150